One subsystem of HOT1A3_Union_gapfill_model_SEED_model (wosnat/HOT1A3-model), a genome-scale metabolic model of an organism or community that the file does not name: 7 reactions and 11 genes.
The model file names no subsystems; reactions are grouped by the subsystem or pathway that their identifiers have in BiGG, VMH, KEGG or MetaCyc, so a group may be only a fragment of its pathway.

reaction | equation | compartment | EC | gene rule | PMID
ATP:D-glucose 6-phosphotransferase | ATP + D-Glucose <-> ADP + H+ + D-glucose-6-phosphate | cytosol_0 | 2.7.1.1, 2.7.1.2 | ACZ81_RS11740 or ACZ81_RS06990 | -
dTTP:alpha-D-glucose-1-phosphate thymidylyltransferase | Glucose-1-phosphate + TTP -> PPi + dTDPglucose | cytosol_0 | 2.7.7.24 | ACZ81_RS17055 | -
dTDPglucose 4,6-hydro-lyase | dTDPglucose -> H2O + dTDP-4-oxo-6-deoxy-D-glucose | cytosol_0 | 4.2.1.46 | ACZ81_RS17040 or ACZ81_RS13705 | -
dTDP-4-dehydro-6-deoxy-D-glucose 3,5-epimerase | dTDP-4-oxo-6-deoxy-D-glucose <-> dTDP-4-oxo-L-rhamnose | cytosol_0 | 5.1.3.13 | ACZ81_RS17050 | -
dTDP-6-deoxy-L-mannose:NADP+ 4-oxidoreductase | NADP + dTDP-rhamnose <-> NADPH + H+ + dTDP-4-oxo-L-rhamnose | cytosol_0 | 1.1.1.133 | ACZ81_RS17045 | -
1D myo Inositol 3 phosphate phosphohydrolase | H2O + Inositol 3-phosphate -> Phosphate + L-Inositol | cytosol_0 | 3.1.3.25 | ACZ81_RS13565 | -
alpha D glucose 1 6 phosphomutase | Glucose-1-phosphate <-> beta-D-Glucose 6-phosphate | cytosol_0 | 5.4.2.2 | ACZ81_RS09755 or ACZ81_RS17260 or ACZ81_RS07420 | -

Subsystem: Streptomycin biosynthesis